Phenylalanine, tyrosine and tryptophan biosynthesis in Acinetobacter johnsonii XBB1
Subsystem of KBase model GCF_001484935.1, a genome-scale metabolic model of Acinetobacter johnsonii XBB1. It holds 21 reactions and 23 genes.
The model file names no subsystems; reactions are grouped by the subsystem or pathway that their identifiers have in BiGG, VMH, KEGG or MetaCyc, so a group may be only a fragment of its pathway.

- ATP + Shikimate <-> ADP + H+ + 3-phosphoshikimate in the cytosol. ATP:shikimate 3-phosphotransferase (EC 2.7.1.71), encoded by RZ95_RS01490.
- Phosphoenolpyruvate + 3-phosphoshikimate <-> Phosphate + 5-O--1-Carboxyvinyl-3-phosphoshikimate in the cytosol. Phosphoenolpyruvate:3-phosphoshikimate 5-O-(1-carboxyvinyl)-transferase (EC 2.5.1.19), encoded by RZ95_RS05245.
- 5-O--1-Carboxyvinyl-3-phosphoshikimate -> Phosphate + Chorismate in the cytosol. 5-O-(1-Carboxyvinyl)-3-phosphoshikimate phosphate-lyase (chorismate-forming) (EC 4.2.3.5), encoded by RZ95_RS08225.
- L-Glutamine + Chorismate -> Pyruvate + L-Glutamate + H+ + Anthranilate in the cytosol. Chorismate pyruvate-lyase (amino-accepting) (EC 4.1.3.27), encoded by RZ95_RS15585 and RZ95_RS04625.
- Anthranilate + PRPP -> PPi + H+ + N-5-phosphoribosyl-anthranilate in the cytosol. N-(5-Phospho-D-ribosyl)anthranilate:pyrophosphate phosphoribosyl-transferase (EC 2.4.2.18), encoded by RZ95_RS04620.
- N-5-phosphoribosyl-anthranilate <-> 1-(2-carboxyphenylamino)-1-deoxyribulose 5-phosphate in the cytosol. N-(5-Phospho-beta-D-ribosyl)anthranilate ketol-isomerase (EC 5.3.1.24), encoded by RZ95_RS02915.
- H+ + 1-(2-carboxyphenylamino)-1-deoxyribulose 5-phosphate -> H2O + CO2 + Indoleglycerol phosphate in the cytosol. 1-(2-Carboxyphenylamino)-1-deoxy-D-ribulose-5-phosphate carboxy-lyase(cyclizing) (EC 4.1.1.48), encoded by RZ95_RS04615.
- Indoleglycerol phosphate <-> Glyceraldehyde3-phosphate + indol in the cytosol. (1S,2R)-1-C-(indol-3-yl)glycerol 3-phosphate D-glyceraldehyde-3-phosphate-lyase (EC 4.1.2.8, 4.2.1.20), encoded by RZ95_RS02950 and RZ95_RS13070 and RZ95_RS13065 and RZ95_RS02920.
- L-Serine + indol -> H2O + L-Tryptophan in the cytosol. L-serine hydro-lyase (adding indole; L-tryptophan-forming) (EC 4.2.1.122, 4.2.1.20), encoded by RZ95_RS02950 and RZ95_RS13070 and RZ95_RS13065 and RZ95_RS02920.
- NH3 + Chorismate -> H2O + Pyruvate + H+ + Anthranilate in the cytosol. chorismate pyruvate-lyase (amino-accepting; anthranilate-forming) (EC 4.1.3.27), encoded by RZ95_RS15585 and RZ95_RS04625.
- Chorismate -> Prephenate in the cytosol. Chorismate pyruvatemutase (EC 5.4.99.5), no gene assigned.
- NAD + Prephenate -> NADH + CO2 + p-hydroxyphenylpyruvate in the cytosol. Prephenate:NAD+ oxidoreductase(decarboxylating) (EC 1.3.1.12), encoded by RZ95_RS05245.
- NADP + Prephenate -> NADPH + CO2 + p-hydroxyphenylpyruvate in the cytosol. Prephenate:NADP+ oxidoreductase(decarboxylating) (EC 1.3.1.13), encoded by RZ95_RS05245.
- H+ + Prephenate -> H2O + CO2 + Phenylpyruvate in the cytosol. prephenate hydro-lyase (decarboxylating; phenylpyruvate-forming) (EC 4.2.1.51, 4.2.1.91), encoded by RZ95_RS05235.
- Oxaloacetate + Pretyrosine <-> L-Aspartate + Prephenate in the cytosol. L-arogenate:2-oxoglutarate aminotransferase (EC 2.6.1.57, 2.6.1.78), encoded by RZ95_RS12470 or RZ95_RS05240.
- NADP + Shikimate <-> NADPH + H+ + 3-Dehydroshikimate in the cytosol. Shikimate:NADP+ 3-oxidoreductase (EC 1.1.1.25, 1.1.1.282), encoded by RZ95_RS01810.
- 3-Dehydroshikimate -> H2O + Protocatechuate in the cytosol. 3-Dehydroshikimate hydro-lyase (EC 4.2.1.118), encoded by RZ95_RS12695.
- H2O + Phosphoenolpyruvate + D-Erythrose4-phosphate -> Phosphate + DAHP in the cytosol. Phosphoenolpyruvate:D-erythrose-4-phosphate C-(1-carboxyvinyl)transferase (phosphate hydrolysing, 2-carboxy-2-oxoethyl-forming) (EC 2.5.1.54, 4.1.2.15), encoded by RZ95_RS09065 and RZ95_RS09650.
- DAHP -> Phosphate + 5-Dehydroquinate in the cytosol. 2-Dehydro-3-deoxy-D-arabino-heptonate 7-phosphate phosphate-lyase (cyclyzing) (EC 4.2.3.4), encoded by RZ95_RS01495.
- 5-Dehydroquinate -> H2O + 3-Dehydroshikimate in the cytosol. 3-Dehydroquinate hydro-lyase (EC 4.2.1.10), encoded by RZ95_RS12700 or RZ95_RS08915.
- Pyrroloquinoline-quinone + Quinate -> 5-Dehydroquinate + PQQH2 in the cytosol. Quinate:pyrroloquinoline-quinone 3-oxidoreductase (EC 1.1.5.8, 1.1.99.25), encoded by RZ95_RS12685.